1461580.3 (emmamglass/ProbioticsAndWomensHealth): genome-scale metabolic model of Neobacillus jeddahensis
File 1461580.3.sbml in the GitHub repository emmamglass/ProbioticsAndWomensHealth.

The model has 1352 reactions, 1401 metabolites and 1475 genes. Metabolites by compartment: cytosol 1360, extracellular 41.
The model file names no subsystems; reactions are grouped by the subsystem or pathway that their identifiers have in BiGG, VMH, KEGG or MetaCyc, so a group may be only a fragment of its pathway.

Subsystems (reactions, genes):
- Reactions with no subsystem: 106, 230
- Purine metabolism: 95, 140
- Pyrimidine metabolism: 76, 76
- Arginine and proline metabolism: 43, 57
- Exchange and demand reactions: 42, 0
- Fatty acid biosynthesis: 39, 41
- Porphyrin and chlorophyll metabolism: 39, 60
- Transport: 36, 0
- Glycolysis / Gluconeogenesis: 33, 80
- Glycine, serine and threonine metabolism: 33, 56
- Cysteine and methionine metabolism: 32, 45
- Phenylalanine metabolism: 24, 41
- Pentose phosphate pathway: 24, 48
- Valine, leucine and isoleucine degradation: 22, 32
- Ubiquinone and other terpenoid-quinone biosynthesis: 22, 30
- Alanine, aspartate and glutamate metabolism: 21, 37
- Nicotinate and nicotinamide metabolism: 21, 29
- Metabolism of xenobiotics by cytochrome P450: 21, 7
- Phenylalanine, tyrosine and tryptophan biosynthesis: 20, 33
- Amino sugar and nucleotide sugar metabolism: 20, 28
- Fatty acid elongation: 20, 11
- Glycerophospholipid metabolism: 19, 29
- Galactose metabolism: 19, 27
- Valine, leucine and isoleucine biosynthesis: 17, 12
- Pentose and glucuronate interconversions: 17, 23
- Folate biosynthesis: 17, 16
- Histidine metabolism: 16, 18
- Glyoxylate and dicarboxylate metabolism: 15, 34
- Fructose and mannose metabolism: 15, 32
- One carbon pool by folate: 15, 17
- Pantothenate and CoA biosynthesis: 14, 17
- Methane metabolism: 14, 22
- Pyruvate metabolism: 14, 36
- Lysine biosynthesis: 14, 37
- Thiamine metabolism: 13, 18
- Terpenoid backbone biosynthesis: 13, 16
- Citrate cycle (TCA cycle): 13, 23
- Starch and sucrose metabolism: 12, 20
- Drug metabolism - other enzymes: 12, 20
- Tryptophan metabolism: 11, 16
- Tyrosine metabolism: 11, 10
- Butanoate metabolism: 10, 10
- Propanoate metabolism: 10, 16
- Riboflavin metabolism: 10, 24
- Selenocompound metabolism: 9, 33
- Sulfur metabolism: 9, 15
- Fatty Acid Degradation: 9, 31
- Glycerolipid metabolism: 9, 18
- Nitrogen metabolism: 8, 26
- Vitamin B6 metabolism: 8, 8
- Glutathione metabolism: 8, 9
- beta-Alanine metabolism: 7, 13
- Benzoate degradation: 7, 16
- Streptomycin biosynthesis: 7, 22
- Limonene and pinene degradation: 7, 10
- Drug metabolism - cytochrome P450: 7, 7
- Aminobenzoate degradation: 6, 9
- Peptidoglycan biosynthesis: 6, 17
- Glucosinolate biosynthesis: 6, 1
- Inositol phosphate metabolism: 5, 11
- Ascorbate and aldarate metabolism: 4, 10
- Sphingolipid metabolism: 4, 10
- Taurine and hypotaurine metabolism: 4, 5
- Lysine degradation: 4, 6
- Chloroalkane and chloroalkene degradation: 4, 12
- D-Glutamine and D-glutamate metabolism: 4, 4
- Nitrotoluene degradation: 4, 4
- Cyanoamino acid metabolism: 3, 4
- fatty acid beta-oxidation II (peroxisome): 3, 13
- Biotin metabolism: 3, 3
- Synthesis and degradation of ketone bodies: 3, 4
- Arachidonic acid metabolism: 3, 4
- Lipopolysaccharide biosynthesis: 3, 3
- D-Alanine metabolism: 3, 4
- D-Arginine and D-ornithine metabolism: 3, 2
- alpha-Linolenic acid metabolism: 3, 2
- Geraniol degradation: 3, 3
- C5-Branched dibasic acid metabolism: 3, 5
- Caprolactam degradation: 3, 8
- Monoterpenoid biosynthesis: 3, 1
- Phenylpropanoid biosynthesis: 2, 4
- molybdenum cofactor biosynthesis: 2, 11
- Carbon fixation in photosynthetic organisms: 2, 5
- Aminoacyl-tRNA biosynthesis: 2, 3
- Carbon fixation pathways in prokaryotes: 2, 3
- Lipoic acid metabolism: 2, 3
- Sesquiterpenoid and triterpenoid biosynthesis: 2, 1
- Naphthalene degradation: 2, 7
- Primary bile acid biosynthesis: 2, 1
- Novobiocin biosynthesis: 2, 1
- enterobacterial common antigen biosynthesis: 1, 3
- Tetracycline biosynthesis: 1, 1
- glycerol degradation V: 1, 10
- Biosynthesis of unsaturated fatty acids: 1, 14
- Styrene degradation: 1, 3
- beta-alanine biosynthesis II: 1, 4
- Biosynthesis of ansamycins: 1, 3
- lactose degradation II: 1, 4
- cyanate degradation: 1, 5
- Xylene degradation: 1, 1
- Ether lipid metabolism: 1, 3
- pyruvate fermentation to acetate and lactate I: 1, 10
- unsaturated, even numbered fatty acid beta-oxidation: 1, 1
- Steroid hormone biosynthesis: 1, 4
- Ethylbenzene degradation: 1, 2
- superpathway of seleno-compound metabolism: 1, 5
- superpathway of cytosolic glycolysis (plants), pyruvate dehydrogenase and TCA cycle: 1, 5
- trehalose degradation I (low osmolarity): 1, 1
- base-degraded thiamine salvage: 1, 2
- superpathway of (Kdo)2-lipid A biosynthesis: 1, 4
- Biosynthesis of 12-, 14- and 16-membered macrolides: 1, 1
- Butirosin and neomycin biosynthesis: 1, 2
- Chlorocyclohexane and chlorobenzene degradation: 1, 1
- Polyketide sugar unit biosynthesis: 1, 1
- acetyl-CoA fermentation to butanoate II: 1, 3
- Biosynthesis of type II polyketide products: 1, 1
- Glycosphingolipid biosynthesis - ganglio series: 1, 1
- S-methyl-5'-thioadenosine degradation III: 1, 1
- Phosphonate and phosphinate metabolism: 1, 1
- Retinol metabolism: 1, 4
- ribose phosphorylation: 1, 1
- Steroid degradation: 1, 1
- vancomycin resistance I: 1, 1
- fructoselysine and psicoselysine degradation: 1, 1
- iron reduction and absorption: 1, 0
- L-lysine biosynthesis I: 1, 0
- pyridoxal 5'-phosphate biosynthesis II: 1, 0

Biomass reaction Biomass Reaction: 0.4 Protein biosynthesis + 0.15 RNA transcription + 0.05 DNA replication + 0.05 Lipid + 0.2 Cofactor Pool + 20 H2O + 20 ATP => Biomass + 20 ADP + 20 Phosphate